A KEGG organism pathway
Organism: Lacinutrix sp. WUR7 (Prokaryotes > Bacteria > Bacteroidota > Lacinutrix)
Projected from a reference pathway through KEGG orthologs, so not all of it need apply to this organism.
Only part of this genome's gene assignments is listed here.

## Reactions
* L-Tyrosine <=> 3-(4-Hydroxyphenyl)pyruvate. L-Tyrosine + 2-Oxoglutarate <=> 3-(4-Hydroxyphenyl)pyruvate + L-Glutamate (R00734, EC 2.6.1.9). Catalysed by histidinol-phosphate aminotransferase: hisC (FG167_13455).

Name of this pathway: Novobiocin biosynthesis - Lacinutrix sp. WUR7
KEGG pathway lacw00401
Class: Metabolism > Biosynthesis of other secondary metabolites
